Pathway: Ascorbate and aldarate metabolism - Acidipropionibacterium acidipropionici CGMCC 1.2230
KEGG pathway aaci00053
Organism: Acidipropionibacterium acidipropionici CGMCC 1.2230 (Prokaryotes > Bacteria > Actinomycetota > Acidipropionibacterium)
Genes are placed on KEGG's reference pathway by orthology. The organism may not use every step.
Class: Metabolism > Carbohydrate metabolism

[Reactions]
UDP-glucose => UDP-glucuronate. UDP-glucose + H2O + 2 NAD+ <=> UDP-glucuronate + 2 NADH + 2 H+ (R00286, EC 1.1.1.22). Catalysed by UDPglucose 6-dehydrogenase: ASQ49_15600.
L-Ribulose 5-phosphate <=> D-Xylulose 5-phosphate (R05850, EC 5.1.3.4). Catalysed by L-ribulose-5-phosphate 4-epimerase: ASQ49_11330.
